Fatty acid oxidation in Escherichia coli H30
Subsystem of AGORA2 Escherichia coli H30, a genome-scale metabolic model of Escherichia coli H30, version 2.01. It holds 21 reactions and 23 genes.

1. acetyl-CoA C-acyltransferase (butanoyl-CoA) (r) (ACACT2r), EC 2.3.1.16
   Acetyl-CoA + Butanoyl-CoA <-> 3-Oxohexanoyl-CoA + CoA  (cytosol)
   Genes: (ECH30_RS0123330 or WP_000438736.1 or WP_000531969.1 or ECH30_RS0115250) or (ECH30_RS0123330 or WP_000656027.1 or ECH30_RS0115250 or ECH30_RS0120835)
   MetaNetX MNXR343

2. acetyl-CoA C-acyltransferase (hexanoyl-CoA) (r) (ACACT3r), EC 2.3.1.16
   Acetyl-CoA + Hexanoyl-CoA (n-C6:0CoA) <-> 3-Oxooctanoyl-CoA + CoA  (cytosol)
   Genes: ECH30_RS0123330 or ECH30_RS0115250 or WP_000531969.1 or WP_000438736.1
   MetaNetX MNXR344

3. acetyl-CoA C-acyltransferase (octanoyl-CoA) (r) (ACACT4r), EC 2.3.1.16
   Acetyl-CoA + Octanoyl-CoA (n-C8:0CoA) <-> 3-Oxodecanoyl-CoA + CoA  (cytosol)
   Genes: WP_000531969.1 or ECH30_RS0115250 or WP_000438736.1 or ECH30_RS0123330
   MetaNetX MNXR345

4. acetyl-CoA C-acyltransferase (decanoyl-CoA) (r) (ACACT5r), EC 2.3.1.16
   Acetyl-CoA + Decanoyl-CoA (n-C10:0CoA) <-> 3-Oxododecanoyl-CoA + CoA  (cytosol)
   Genes: ECH30_RS0123330 or WP_000531969.1 or ECH30_RS0115250 or WP_000438736.1
   MetaNetX MNXR346

5. acetyl-CoA C-acyltransferase (dodecanoyl-CoA) (r) (ACACT6r), EC 2.3.1.16
   Acetyl-CoA + Dodecanoyl-CoA (n-C12:0CoA) <-> 3-Oxotetradecanoyl-CoA + CoA  (cytosol)
   Genes: WP_000531969.1 or ECH30_RS0115250 or WP_000438736.1 or ECH30_RS0123330
   MetaNetX MNXR347

6. acetyl-CoA C-acyltransferase (tetradecanoyl-CoA) (r) (ACACT7r), EC 2.3.1.16
   Acetyl-CoA + Tetradecanoyl-CoA (n-C14:0CoA) <-> 3-oxopalmitoyl-CoA(4-) + CoA  (cytosol)
   Genes: WP_000531969.1 or ECH30_RS0115250 or WP_000438736.1 or ECH30_RS0123330
   MetaNetX MNXR348

7. O-Acylcarnitine acylhydrolase (ACAH)
   H2O + O-Acylcarnitine <-> R total + L-Carnitine + H+  (cytosol)
   Genes: WP_000815433.1 or ECH30_RS0108290

8. crotonobetainyl-CoA: carnitine CoA transferase (CRNCBCT), EC 2.8.3.21
   L-Carnitine + crotonobetainyl-CoA <-> L-Carnitinyl-CoA + crotonobetaine  (cytosol)
   Genes: ECH30_RS0112120
   MetaNetX MNXR94174

9. Butyrobetainyl-CoA conversion to crotonobetainyl-CoA (BBTCOAOX)
   gamma-butyrobetainyl-CoA + NAD+ <-> crotonobetainyl-CoA + H+ + NADH  (cytosol)

10. Acylcoa Hydrolase, Cis, Cis-11, 14-Eicosadienoyl Coenzyme A (CE4843HYDc)
   cis,cis-11,14-eicosadienoyl-CoA + H2O -> CoA + Cis,Cis-11,14-Eicosadienoic Acid + H+  (cytosol)
   Genes: ECH30_RS0110295 or ECH30_RS0124245

11. (13Z,16Z)-Docosadi-13,16-enoyl-CoA hydrolase (DCOAH)
   (13Z,16Z)-Docosadi-13,16-enoyl-CoA + H2O <-> CoA + 13,16-Docosadienoic acid + 2 H+  (cytosol)
   Genes: ECH30_RS0110295 or ECH30_RS0124245

12. fatty-acyl-ACP hydrolase (FA80ACPHi), EC 3.1.2.21
   H2O + Octanoyl-ACP (n-C8:0ACP) -> acyl carrier protein + H+ + octanoate (n-C8:0)  (cytosol)
   Genes: ECH30_RS0110295 or ECH30_RS0124245
   MetaNetX MNXR82687

13. Acetyl Coenzyme A Acp Transacylase (ACOATA), EC 2.3.1.38
   acyl carrier protein + Acetyl-CoA <-> Acetyl-ACP + CoA  (cytosol)
   Genes: ECH30_RS0105340 and (ECH30_RS0105320 or ECH30_RS0106155)
   MetaNetX MNXR35617

14. fatty-acyl-ACP hydrolase (FAACPH)
   Decanoyl-ACP (n-C10:0ACP) + H2O <-> acyl carrier protein + caprate + H+  (cytosol)
   Genes: ECH30_RS0124245 or ECH30_RS0110295

15. Malonyl Coenzyme A-Acp Transacylase (MCOATA), EC 2.3.1.85
   acyl carrier protein + Malonyl-CoA <-> CoA + Malonyl-[acyl-carrier protein]  (cytosol)
   Genes: ECH30_RS0105335 or ECH30_RS0106150 or ECH30_RS1000000132190
   MetaNetX MNXR35619

16. (3S)-3-Hydroxyacyl-CoA:NAD+ oxidoreductase (HACLCOAOR)
   (S)-3-Hydroxyacyl-CoA + NAD+ <-> 3-Oxoacyl-CoA + H+ + NADH  (cytosol)
   Genes: ECH30_RS0123335 or ECH30_RS0115245

17. Palmitoyl Coenzyme A Hydrolase (HMR_0366), EC 3.1.2.2
   clupanodonyl CoA + H2O -> clupanodonic acid + CoA + H+  (cytosol)
   Genes: ECH30_RS0124245 or ECH30_RS0110295

18. Palmitoyl Coenzyme A Hydrolase (HMR_0382), EC 3.1.2.2
   11Z,14Z,17Z-Eicosatrienoyl Coenzyme A + H2O -> 11,14,17-Eicosatrienoic acid + CoA + H+  (cytosol)
   Genes: ECH30_RS0124245 or ECH30_RS0110295

19. Palmitoyl Coenzyme A Hydrolase (HMR_0414), EC 3.1.2.2
   adrenyl coenzyme A + H2O -> adrenic acid + CoA + H+  (cytosol)
   Genes: ECH30_RS0124245 or ECH30_RS0110295

20. Palmitoyl-CoA:retinol O-acyltransferase (PCOAAT)
   O2 + Palmitoyl-CoA (n-C16:0CoA) + All-trans-Retinol -> Retinyl Palmitate + CoA + H2O  (cytosol)
   Genes: ECH30_RS0123545 or WP_000086716.1 or WP_000582946.1

21. (5-Glutamyl)-Peptide:Amino-Acid 5-Glutamyltransferase Arachidonic Acid Metabolism (r0641), EC 3.4.19.14
   H2O + leukotriene C4(2-) <-> L-glutamate + Leukotriene D4  (cytosol)
   Genes: WP_000568414.1
   MetaNetX MNXR100134

Genes: ECH30_RS0123330, WP_000438736.1, WP_000531969.1, ECH30_RS0115250, WP_000656027.1, ECH30_RS0120835, WP_000815433.1, ECH30_RS0108290, ECH30_RS0105340, ECH30_RS0105320, ECH30_RS0106155, ECH30_RS0110295, ECH30_RS0124245, ECH30_RS0112120, ECH30_RS0123335, ECH30_RS0115245, ECH30_RS0105335, ECH30_RS0106150, ECH30_RS1000000132190, ECH30_RS0123545, WP_000086716.1, WP_000582946.1, WP_000568414.1